One subsystem of Helicobacter pylori 26695 (Bhagyasri20/ScRNA_seq), a genome-scale metabolic model of Helicobacter pylori 26695: 15 reactions and 3 genes.
The model file names no subsystems; reactions are grouped by the subsystem or pathway that their identifiers have in BiGG, VMH, KEGG or MetaCyc, so a group may be only a fragment of its pathway.

reaction | equation | compartment | EC | gene rule | PMID
Hydrolysis of L-alanyl-L-aspartate | L-alanyl-L-aspartate + H2O ⇌ L-alanine + L-aspartate | cytosol | - | 85962.8.peg.1086 or 85962.8.peg.1360 or 85962.8.peg.595 | -
Hydrolysis of L-alanyl-L-glutamine | L-alanyl-L-glutamine + H2O ⇌ L-alanine + L-glutamine | cytosol | - | 85962.8.peg.1086 or 85962.8.peg.1360 or 85962.8.peg.595 | -
Hydrolysis of L-alanyl-L-glutamate | L-alanyl-L-glutamate + H2O ⇌ L-alanine + L-glutamate | cytosol | - | 85962.8.peg.1086 or 85962.8.peg.1360 or 85962.8.peg.595 | -
Hydrolysis of L-alanylglycine | L-alanylglycine + H2O ⇌ L-alanine + Glycine | cytosol | - | 85962.8.peg.1086 or 85962.8.peg.1360 or 85962.8.peg.595 | -
Hydrolysis of L-alanyl-L-histidine | L-alanyl-L-histidine + H2O ⇌ L-alanine + L-histidine | cytosol | - | 85962.8.peg.1086 or 85962.8.peg.1360 or 85962.8.peg.595 | -
Hydrolysis of L-alanyl-L-leucine | L-alanyl-L-leucine + H2O ⇌ L-alanine + L-leucine | cytosol | - | 85962.8.peg.1086 or 85962.8.peg.1360 or 85962.8.peg.595 | -
Hydrolysis of L-alanyl-L-threonine | L-alanyl-L-threonine + H2O ⇌ L-alanine + L-threonine | cytosol | - | 85962.8.peg.1086 or 85962.8.peg.1360 or 85962.8.peg.595 | -
Hydrolysis of L-methionyl-L-alanine | H2O + L-methionyl-L-alanine ⇌ L-alanine + L-methionine | cytosol | - | 85962.8.peg.1086 or 85962.8.peg.1360 or 85962.8.peg.595 | -
Hydrolysis of Glycyl-L-methionine | Glycyl-L-methionine + H2O ⇌ Glycine + L-methionine | cytosol | - | 85962.8.peg.1086 or 85962.8.peg.1360 or 85962.8.peg.595 | -
Hydrolysis of Glycyl-L-asparagine | Glycyl-L-asparagine + H2O ⇌ L-asparagine + Glycine | cytosol | - | 85962.8.peg.1086 or 85962.8.peg.1360 or 85962.8.peg.595 | -
Hydrolysis of Glycyl-L-aspartate | Glycyl-L-aspartate + H2O ⇌ L-aspartate + Glycine | cytosol | - | 85962.8.peg.1086 or 85962.8.peg.1360 or 85962.8.peg.595 | -
Hydrolysis of Glycyl-L-glutamine | Glycyl-L-glutamine + H2O ⇌ L-glutamine + Glycine | cytosol | - | 85962.8.peg.1086 or 85962.8.peg.1360 or 85962.8.peg.595 | -
Hydrolysis of Glycyl-L-glutamate | Glycyl-L-glutamate + H2O ⇌ L-glutamate + Glycine | cytosol | - | 85962.8.peg.1086 or 85962.8.peg.1360 or 85962.8.peg.595 | -
Hydrolysis of Glycyl-L-tyrosine | Glycyl-L-tyrosine + H2O ⇌ Glycine + L-tyrosine | cytosol | - | 85962.8.peg.1086 or 85962.8.peg.1360 or 85962.8.peg.595 | -
Gly-Cys aminopeptidase | Gly-Cys + H2O → L-cysteine + Glycine | cytosol | - | 85962.8.peg.1086 or 85962.8.peg.1360 or 85962.8.peg.595 | -

Genes: 85962.8.peg.1086, 85962.8.peg.1360, 85962.8.peg.595

Subsystem: Peptide metabolism